Cardiolipin Biosynthesis CL(20:3(11Z,14Z,17Z)/20:5(5Z,8Z,11Z,14Z,17Z)/22:5(7Z,10Z,13Z,16Z,19Z)/20:2(11Z,14Z)) (SMP0251866)

Organism: Homo sapiens
Category: Metabolite Pathway / Metabolic

Summary:
Cardiolipin (CL) is an important component of the inner mitochondrial membrane where it constitutes about 20% of the total lipid composition. It is essential for the optimal function of numerous enzymes that are involved in mitochondrial energy metabolism (Wikipedia). Cardiolipin biosynthesis occurs mainly in the mitochondria, but there also exists an alternative synthesis route for CDP-diacylglycerol that takes place in the endoplasmic reticulum. This second route may supplement this pathway. All membrane-localized enzymes are coloured dark green in the image. First, dihydroxyacetone phosphate (or glycerone phosphate) from glycolysis is used by the cytosolic enzyme glycerol-3-phosphate dehydrogenase [NAD(+)] to synthesize sn-glycerol 3-phosphate. Second, the mitochondrial outer membrane enzyme glycerol-3-phosphate acyltransferase esterifies an acyl-group to the sn-1 position of sn-glycerol 3-phosphate to form 1-acyl-sn-glycerol 3-phosphate (lysophosphatidic acid or LPA). Third, the enzyme 1-acyl-sn-glycerol-3-phosphate acyltransferase converts LPA into phosphatidic acid (PA or 1,2-diacyl-sn-glycerol 3-phosphate) by esterifying an acyl-group to the sn-2 position of the glycerol backbone. PA is then transferred to the inner mitochondrial membrane to continue cardiolipin synthesis. Fourth, magnesium-dependent phosphatidate cytidylyltransferase catalyzes the conversion of PA into CDP-diacylglycerol. Fifth, CDP-diacylglycerol--glycerol-3-phosphate 3-phosphatidyltransferase synthesizes phosphatidylglycerophosphate (PGP). Sixth, phosphatidylglycerophosphatase and protein-tyrosine phosphatase dephosphorylates PGP to form phosphatidylglycerol (PG). Last, cardiolipin synthase catalyzes the synthesis of cardiolipin by transferring a phosphatidyl group from a second CDP-diacylglycerol to PG. It requires a divalent metal cation cofactor.

Proteins:
Glycerol-3-phosphate dehydrogenase [NAD(+)], cytoplasmic (GPD1, P21695); 1-Acyl-sn-glycerol-3-phosphate acyltransferase epsilon (AGPAT5, Q9NUQ2); Phosphatidate cytidylyltransferase 2 (CDS2, O95674); CDP-diacylglycerol--glycerol-3-phosphate 3-phosphatidyltransferase, mitochondrial (PGS1, Q32NB8); Phosphatidylglycerophosphatase and protein-tyrosine phosphatase 1 (PTPMT1, Q8WUK0); Cardiolipin synthase (CRLS1, Q9UJA2); Glycerol-3-phosphate acyltransferase

Genes in the diagram:
GPAM

Metabolites:
Coenzyme A; Cytidine monophosphate; Cytidine triphosphate; Dihydroxyacetone phosphate; Eicosapentaenoyl-CoA; Eicosatrienoyl-CoA; Glycerol 3-phosphate; Hydrogen Ion; NAD; NADH; PG(16:0/16:0); Phosphate; Pyrophosphate; Water

Reactions among these elements:
1. Dihydroxyacetone phosphate + NADH => Glycerol 3-phosphate + NAD; catalysed by Glycerol-3-phosphate dehydrogenase [NAD(+)], cytoplasmic (GPD1)

References:
PMID 16678169, PMID 21173190, PMID 22409430, PMID 16460752, PMID 24549054, PMID 7772607, PMID 14702039, PMID 17974005